One subsystem of Path2Models BMID000000142309, a genome-scale metabolic model of Helicobacter cinaedi ATCC BAA-847: 2 reactions and 2 genes.
The model assigns no subsystems; reactions are grouped by the KEGG pathway of their KEGG reaction, so a group may be only a fragment of its pathway. Arrows are two-way because the pipeline did not curate directions.

1. L-Phenylalanine:2-oxoglutarate aminotransferase, EC 2.6.1.1, 2.6.1.24, 2.6.1.42, 2.6.1.5, 2.6.1.57, 2.6.1.58, 2.6.1.60, 2.6.1.7, 2.6.1.9
   2-oxoglutarate + L-phenylalanine <-> keto-phenylpyruvate + L-glutamate  (intracellular)
   Genes: HCBAA847_0327 or HCBAA847_1115
   KEGG R00694

2. L-phenylalanine:pyruvate aminotransferase, EC 2.6.1.58
   pyruvate + L-phenylalanine <-> keto-phenylpyruvate + L-alanine zwitterion  (intracellular)
   Genes: HCBAA847_0327 or HCBAA847_1115
   KEGG R00692

Subsystem: Tropane, piperidine and pyridine alkaloid biosynthesis